A KEGG organism pathway
Organism: Chryseobacterium sp. Y16C (Prokaryotes > Bacteria > Bacteroidota > Chryseobacterium)
The steps and any description are KEGG's general ones. This genome's genes are matched to them by orthology.
Only part of this genome's gene assignments is listed here.

Reactions
* L-Glutamate <=> Ammonia + 2-Oxoglutarate. L-Glutamate + NADP+ + H2O <=> 2-Oxoglutarate + Ammonia + NADPH + H+ (R00248, EC 1.4.1.4). Catalysed by glutamate dehydrogenase (NADP+): gdhA (MKS83_13625).
* L-Glutamine => Ammonia + L-Glutamate. L-Glutamine + H2O <=> L-Glutamate + Ammonia (R00256, EC 6.3.5.5). Catalysed by carbamoyl-phosphate synthase large subunit: carB (MKS83_00450).
* L-Glutamine => Carbamoyl phosphate. 2 ATP + L-Glutamine + HCO3- + H2O <=> 2 ADP + Orthophosphate + L-Glutamate + Carbamoyl phosphate (R00575, EC 6.3.5.5). Catalysed by carbamoyl-phosphate synthase large subunit: carB.
* 2-Oxoglutaramate => 2-Oxoglutarate. 2-Oxoglutaramate + H2O <=> 2-Oxoglutarate + Ammonia (R00269, EC 3.5.1.3). Catalysed by omega-amidase: MKS83_15450.
* L-Glutamine => D-Glucosamine 6-phosphate. L-Glutamine + D-Fructose 6-phosphate <=> L-Glutamate + D-Glucosamine 6-phosphate (R00768, EC 2.6.1.16). Catalysed by glutamine---fructose-6-phosphate transaminase (isomerizing): glmS (MKS83_18040).
* L-Glutamine => 5-Phosphoribosylamine. 5-Phosphoribosylamine + Diphosphate + L-Glutamate <=> L-Glutamine + 5-Phospho-alpha-D-ribose 1-diphosphate + H2O (R01072, EC 2.4.2.14). Catalysed by amidophosphoribosyltransferase: purF (MKS83_02950).
* (S)-1-Pyrroline-5-carboxylate <=> L-Glutamate. (S)-1-Pyrroline-5-carboxylate + NAD+ + 2 H2O <=> L-Glutamate + NADH + H+ (R00707, EC 1.2.1.88). Catalysed by 1-pyrroline-5-carboxylate dehydrogenase: pruA (MKS83_07430).
* (S)-1-Pyrroline-5-carboxylate <=> L-Glutamate. (S)-1-Pyrroline-5-carboxylate + NADP+ + 2 H2O <=> L-Glutamate + NADPH + H+ (R00708, EC 1.2.1.88). Catalysed by 1-pyrroline-5-carboxylate dehydrogenase: pruA.
* 2-Oxosuccinamate => Oxaloacetate. 2-Oxosuccinamate + H2O <=> Oxaloacetate + Ammonia (R00348, EC 3.5.1.3). Catalysed by omega-amidase: MKS83_15450.
* L-Aspartate => Oxaloacetate. L-Aspartate + H2O + Oxygen <=> Oxaloacetate + Ammonia + Hydrogen peroxide (R00357, EC 1.4.3.16). Catalysed by L-aspartate oxidase: nadB (MKS83_12905).
* L-Aspartate => Fumarate. L-Aspartate <=> Fumarate + Ammonia (R00490, EC 4.3.1.1). Catalysed by aspartate ammonia-lyase: aspA (MKS83_18880).
* L-Aspartate <=> L-Asparagine. ATP + L-Aspartate + L-Glutamine + H2O <=> AMP + Diphosphate + L-Asparagine + L-Glutamate (R00578, EC 6.3.5.4). Catalysed by asparagine synthase (glutamine-hydrolysing): asnB (MKS83_12745), asnB (MKS83_16270), asnB (MKS83_18250).
* N6-(1,2-Dicarboxyethyl)-AMP => Fumarate. N6-(1,2-Dicarboxyethyl)-AMP <=> Fumarate + AMP (R01083, EC 4.3.2.2). Catalysed by adenylosuccinate lyase: purB (MKS83_04800).
* L-Aspartate => N-(L-Arginino)succinate. ATP + L-Citrulline + L-Aspartate <=> AMP + Diphosphate + N-(L-Arginino)succinate (R01954, EC 6.3.4.5). Catalysed by argininosuccinate synthase: argG (MKS83_00400).
* N-(L-Arginino)succinate => Fumarate. N-(L-Arginino)succinate <=> Fumarate + L-Arginine (R01086, EC 4.3.2.1). Catalysed by argininosuccinate lyase: argH (MKS83_00430).

Name of this pathway: Alanine, aspartate and glutamate metabolism - Chryseobacterium sp. Y16C
KEGG pathway chrt00250
Class: Metabolism > Amino acid metabolism
